Synthesis and degradation of ketone bodies in Pseudomonas putida KT2440
Subsystem of Pseudomonas_putida_KT2440_SEED_model (Fxe/biomodels), a genome-scale metabolic model of Pseudomonas putida KT2440. It holds 3 reactions and 7 genes.
The model file names no subsystems; reactions are grouped by the subsystem or pathway that their identifiers have in BiGG, VMH, KEGG or MetaCyc, so a group may be only a fragment of its pathway.

- NAD + (R)-3-Hydroxybutanoate <=> NADH + H+ + Acetoacetate in the cytosol_0. 3 Hydroxybutanoate NAD plus oxidoreductase (EC 1.1.1.30), encoded by PP_3073 or NP_745217.1.
- Succinyl-CoA + Acetoacetate <=> Succinate + Acetoacetyl-CoA in the cytosol_0. succinyl CoA acetoacetate CoA transferase (EC 2.8.3.5), encoded by PP_3123 or PP_3122.
- HMG-CoA <=> Acetyl-CoA + Acetoacetate in the cytosol_0. S 3 hydroxy 3 methylglutaryl CoA acetoacetate lyase acetyl CoA forming (EC 4.1.3.4), encoded by PP_3540 or PP_3394 or NP_745677.1.